Pathway: Microbial metabolism in diverse environments - Sellimonas catena
KEGG pathway scaz01120
Organism: Sellimonas catena (Prokaryotes > Bacteria > Clostridia > Sellimonas)
Projected from a reference pathway through KEGG orthologs, so not all of it need apply to this organism.
Only part of this genome's gene assignments is listed here.
Class: Pathway map

Pentose phosphate pathway, non-oxidative phase, fructose-6P => ribose-5P (module M00007, complete in this genome):
Step 1: D-Fructose 6-phosphate + D-Glyceraldehyde 3-phosphate <=> D-Erythrose 4-phosphate + D-Xylulose 5-phosphate (R01067, EC 2.2.1.1). Catalysed by transketolase: ACI3DN_06885.
Step 2: D-Erythrose 4-phosphate + D-Fructose 6-phosphate <=> Sedoheptulose 7-phosphate + D-Glyceraldehyde 3-phosphate. Sedoheptulose 7-phosphate + D-Glyceraldehyde 3-phosphate <=> D-Erythrose 4-phosphate + D-Fructose 6-phosphate (R08575, EC 2.2.1.2). Catalysed by transaldolase: fsa (ACI3DN_06875).
Step 3: Sedoheptulose 7-phosphate + D-Glyceraldehyde 3-phosphate <=> D-Ribose 5-phosphate + D-Xylulose 5-phosphate (R01641, EC 2.2.1.1). Catalysed by transketolase: ACI3DN_06885.
Step 4: D-Xylulose 5-phosphate <=> D-Ribulose 5-phosphate. D-Ribulose 5-phosphate <=> D-Xylulose 5-phosphate (R01529, EC 5.1.3.1). Catalysed by ribulose-phosphate 3-epimerase: rpe (ACI3DN_11490).
Step 5: D-Ribulose 5-phosphate <=> D-Ribose 5-phosphate. D-Ribose 5-phosphate <=> D-Ribulose 5-phosphate (R01056, EC 5.3.1.6). Catalysed by ribose 5-phosphate isomerase B: rpiB (ACI3DN_03700).

Formaldehyde assimilation, ribulose monophosphate pathway (module M00345, complete in this genome):
Step 1: D-Ribulose 5-phosphate + Formaldehyde <=> D-arabino-Hex-3-ulose 6-phosphate. Reaction R05338.
Step 2: D-arabino-Hex-3-ulose 6-phosphate <=> D-Fructose 6-phosphate (R05339, EC 5.3.1.27). Catalysed by 6-phospho-3-hexuloisomerase: hxlB (ACI3DN_07305).
Step 3: D-Fructose 6-phosphate <=> D-Fructose 1,6-bisphosphate. ATP + D-Fructose 6-phosphate <=> ADP + D-Fructose 1,6-bisphosphate (R00756, EC 2.7.1.11). Catalysed by 6-phosphofructokinase 1: pfkA (ACI3DN_08160); ATP-dependent phosphofructokinase / diphosphate-dependent phosphofructokinase: ACI3DN_00630, ACI3DN_06850.
Step 4: D-Fructose 1,6-bisphosphate <=> D-Glyceraldehyde 3-phosphate. Reaction R01068.

Reductive pentose phosphate cycle (Calvin cycle) (module M00165, partly present):
Step 1: CO2 + D-Ribulose 1,5-bisphosphate <=> 3-Phospho-D-glycerate. Reaction R00024.
Step 2: 3-Phospho-D-glycerate <=> 3-Phospho-D-glyceroyl phosphate. Reaction R01512.
Step 3: 3-Phospho-D-glyceroyl phosphate <=> D-Glyceraldehyde 3-phosphate. D-Glyceraldehyde 3-phosphate + Orthophosphate + NAD+ <=> 3-Phospho-D-glyceroyl phosphate + NADH + H+ (R01061, EC 1.2.1.12). Catalysed by glyceraldehyde 3-phosphate dehydrogenase (phosphorylating): gap (ACI3DN_17440).
Step 4: D-Glyceraldehyde 3-phosphate <=> Glycerone phosphate (R01015, EC 5.3.1.1). Catalysed by triosephosphate isomerase (TIM): tpiA (ACI3DN_17430).
Step 5: D-Glyceraldehyde 3-phosphate + Glycerone phosphate <=> D-Fructose 1,6-bisphosphate. Reaction R01068.
Step 6: D-Fructose 1,6-bisphosphate <=> D-Fructose 6-phosphate. Reaction R00762.
Step 7: D-Fructose 6-phosphate + D-Glyceraldehyde 3-phosphate <=> D-Erythrose 4-phosphate + D-Xylulose 5-phosphate. Reaction R01067 (ACI3DN_06885), as in step 1 of module M00007.
Step 8: D-Erythrose 4-phosphate + Glycerone phosphate <=> Sedoheptulose 1,7-bisphosphate. Reaction R01829.
Step 9: From the product of step 7: D-Erythrose 4-phosphate + D-Fructose 6-phosphate <=> Sedoheptulose 7-phosphate + D-Glyceraldehyde 3-phosphate. Reaction R08575 (fsa), as in step 2 of module M00007.
Step 10: From the product of step 8: Sedoheptulose 1,7-bisphosphate <=> Sedoheptulose 7-phosphate. Reaction R01845.
Step 11: Sedoheptulose 7-phosphate + D-Glyceraldehyde 3-phosphate <=> D-Ribose 5-phosphate + D-Xylulose 5-phosphate. Reaction R01641 (ACI3DN_06885), as in step 3 of module M00007.
Step 12: D-Ribose 5-phosphate <=> D-Ribulose 5-phosphate. Reaction R01056 (rpiB), as in step 5 of module M00007.
Step 13: From the product of step 11: D-Xylulose 5-phosphate <=> D-Ribulose 5-phosphate. Reaction R01529 (rpe), as in step 4 of module M00007.
Step 14: D-Ribulose 5-phosphate <=> D-Ribulose 1,5-bisphosphate. Reaction R01523.

Further reactions:
  Acetyl-CoA <=> Malonyl-CoA. ATP + Acetyl-CoA + HCO3- <=> ADP + Orthophosphate + Malonyl-CoA (R00742, EC 6.4.1.2). Catalysed by acetyl-CoA carboxylase biotin carboxyl carrier protein: accB (ACI3DN_08560).
  Acetaldehyde <=> Acetyl-CoA. Acetaldehyde + CoA + NAD+ <=> Acetyl-CoA + NADH + H+ (R00228, EC 1.2.1.10). Catalysed by acetaldehyde dehydrogenase / alcohol dehydrogenase: adhE (ACI3DN_01910).
  Acetyl-CoA <=> Pyruvate. 2 Reduced ferredoxin + Acetyl-CoA + CO2 + 2 H+ <=> 2 Oxidized ferredoxin + Pyruvate + CoA (R01196, EC 1.2.7.1). Catalysed by pyruvate-ferredoxin/flavodoxin oxidoreductase: nifJ (ACI3DN_11505).
  Acetyl-CoA <=> Pyruvate. Pyruvate + CoA + Oxidized flavodoxin <=> Acetyl-CoA + CO2 + Reduced flavodoxin (R10866, EC 1.2.8.1). Catalysed by pyruvate-ferredoxin/flavodoxin oxidoreductase: nifJ.
  Pyruvate <=> Phosphoenolpyruvate. ATP + Pyruvate + Orthophosphate <=> AMP + Phosphoenolpyruvate + Diphosphate (R00206, EC 2.7.9.1). Catalysed by pyruvate, orthophosphate dikinase: ppdK (ACI3DN_11675).
  2-Oxoglutarate <=> L-Glutamate. L-Glutamate + NADP+ + H2O <=> 2-Oxoglutarate + Ammonia + NADPH + H+ (R00248, EC 1.4.1.13, 1.4.1.4). Catalysed by glutamate dehydrogenase (NADP+): gdhA (ACI3DN_18115); glutamate synthase (NADPH) small chain: ACI3DN_00675.
  Glycine <=> L-Serine. 5,10-Methylenetetrahydrofolate + Glycine + H2O <=> Tetrahydrofolate + L-Serine (R00945, EC 2.1.2.1). Catalysed by glycine hydroxymethyltransferase: glyA (ACI3DN_07690), glyA (ACI3DN_15350).
  2-Phospho-D-glycerate <=> Phosphoenolpyruvate. 2-Phospho-D-glycerate <=> Phosphoenolpyruvate + H2O (R00658, EC 4.2.1.11). Catalysed by enolase 1/2/3: eno (ACI3DN_00385).
  Phenylacetic acid <=> Phenylacetyl-CoA. ATP + Phenylacetic acid + CoA <=> AMP + Diphosphate + Phenylacetyl-CoA (R02539, EC 6.2.1.30). Catalysed by phenylacetate-CoA ligase: ACI3DN_12370.
  Acetyl phosphate <=> Acetyl-CoA. Acetyl-CoA + Orthophosphate <=> CoA + Acetyl phosphate (R00230, EC 2.3.1.8). Catalysed by phosphate acetyltransferase: pta (ACI3DN_17270).
  10-Formyltetrahydrofolate <=> 5,10-Methenyltetrahydrofolate. 5,10-Methenyltetrahydrofolate + H2O <=> 10-Formyltetrahydrofolate + H+ (R01655, EC 3.5.4.9). Catalysed by methylenetetrahydrofolate dehydrogenase (NADP+) / methenyltetrahydrofolate cyclohydrolase: folD (ACI3DN_17110).
  5,10-Methenyltetrahydrofolate <=> 5,10-Methylenetetrahydrofolate. 5,10-Methylenetetrahydrofolate + NADP+ <=> 5,10-Methenyltetrahydrofolate + NADPH (R01220, EC 1.5.1.5). Catalysed by methylenetetrahydrofolate dehydrogenase (NADP+) / methenyltetrahydrofolate cyclohydrolase: folD.
  5,10-Methylenetetrahydrofolate <=> 5-Methyltetrahydrofolate. 5-Methyltetrahydrofolate + NAD+ <=> 5,10-Methylenetetrahydrofolate + NADH + H+ (R07168, EC 1.5.1.54). Catalysed by methylenetetrahydrofolate reductase (NADH): metF (ACI3DN_17720).
  4-Phospho-L-aspartate <=> L-Aspartate 4-semialdehyde. L-Aspartate 4-semialdehyde + Orthophosphate + NADP+ <=> 4-Phospho-L-aspartate + NADPH + H+ (R02291, EC 1.2.1.11). Catalysed by aspartate-semialdehyde dehydrogenase: asd (ACI3DN_17520).
  Oxaloacetate <=> Phosphoenolpyruvate. ATP + Oxaloacetate <=> ADP + Phosphoenolpyruvate + CO2 (R00341, EC 4.1.1.49). Catalysed by phosphoenolpyruvate carboxykinase (ATP): pckA (ACI3DN_14265).
  Acetaldehyde <=> Acetate. Acetaldehyde + NAD+ + H2O <=> Acetate + NADH + H+ (R00710, EC 1.2.1.3). Catalysed by aldehyde dehydrogenase (NAD+): ACI3DN_11580.
  Pyruvate <=> Phosphoenolpyruvate. ATP + Pyruvate <=> ADP + Phosphoenolpyruvate (R00200, EC 2.7.1.40). Catalysed by pyruvate kinase: pyk (ACI3DN_17395).
  Phosphonoacetaldehyde <=> Acetaldehyde. Phosphonoacetaldehyde + H2O <=> Acetaldehyde + Orthophosphate (R00747, EC 3.11.1.1). Catalysed by phosphonoacetaldehyde hydrolase: phnX (ACI3DN_17920).
  Pyruvate <=> Acetyl-CoA. Pyruvate + CoA + NAD+ <=> Acetyl-CoA + CO2 + NADH + H+ (R00209, EC 1.2.1.104). Catalysed by dihydrolipoyl dehydrogenase: lpdA (ACI3DN_07720).
  Pyruvate <=> Acetyl-CoA. Acetyl-CoA + Formate <=> CoA + Pyruvate (R00212, EC 2.3.1.54). Catalysed by formate C-acetyltransferase: pflB (ACI3DN_04850).
  L-Glutamate <=> L-Glutamine. 2 L-Glutamate + 2 Oxidized ferredoxin <=> L-Glutamine + 2-Oxoglutarate + 2 Reduced ferredoxin + 2 H+ (R00021, EC 1.4.7.1). Catalysed by glutamate synthase (ferredoxin): gltB (ACI3DN_00680).
  L-Glutamate <=> L-Glutamine. 2 L-Glutamate + NADP+ <=> L-Glutamine + 2-Oxoglutarate + NADPH + H+ (R00114, EC 1.4.1.13). Catalysed by glutamate synthase (NADPH) small chain: ACI3DN_00675.
  2-Oxoglutarate <=> Succinyl-CoA. 2-Oxoglutarate + CoA + NAD+ <=> Succinyl-CoA + CO2 + NADH + H+ (R08549, EC 1.2.1.105). Catalysed by dihydrolipoyl dehydrogenase: lpdA.
  L-Glutamate <=> L-Glutamyl-tRNA(Glu). tRNA(Glu) + L-Glutamate + ATP <=> L-Glutamyl-tRNA(Glu) + Diphosphate + AMP (R05578, EC 6.1.1.17). Catalysed by glutamyl-tRNA synthetase: gltX (ACI3DN_14075).
  5-Aminolevulinate <=> Porphobilinogen. 2 5-Aminolevulinate <=> Porphobilinogen + 2 H2O (R00036, EC 4.2.1.24). Catalysed by porphobilinogen synthase: hemB (ACI3DN_02845).
  Porphobilinogen <=> Hydroxymethylbilane. 4 Porphobilinogen + H2O <=> Hydroxymethylbilane + 4 Ammonia (R00084, EC 2.5.1.61). Catalysed by hydroxymethylbilane synthase: hemC (ACI3DN_08740).
  Hydroxymethylbilane <=> Uroporphyrinogen III. Hydroxymethylbilane <=> Uroporphyrinogen III + H2O (R03165, EC 4.2.1.75). Catalysed by uroporphyrinogen III methyltransferase / synthase: cobA (ACI3DN_08745).
  Uroporphyrinogen III <=> Precorrin 2. 2 S-Adenosyl-L-methionine + Uroporphyrinogen III <=> 2 S-Adenosyl-L-homocysteine + Precorrin 2 (R03194, EC 2.1.1.107). Catalysed by uroporphyrinogen III methyltransferase / synthase: cobA.
  Glycerone phosphate <=> Methylglyoxal. Glycerone phosphate <=> Methylglyoxal + Orthophosphate (R01016, EC 4.2.3.3). Catalysed by methylglyoxal synthase: ACI3DN_17500.
  D-Fructose 6-phosphate <=> D-Fructose 1,6-bisphosphate. Diphosphate + D-Fructose 6-phosphate <=> Orthophosphate + D-Fructose 1,6-bisphosphate (R00764, EC 2.7.1.90). Catalysed by ATP-dependent phosphofructokinase / diphosphate-dependent phosphofructokinase: ACI3DN_00630, ACI3DN_06850.
  L-Serine <=> O-Acetyl-L-serine. L-Serine + Acetyl-CoA <=> O-Acetyl-L-serine + CoA (R00586, EC 2.3.1.30). Catalysed by serine O-acetyltransferase: epsC (ACI3DN_02235).
  Hydrogen sulfide + O-Acetyl-L-serine <=> Acetate + L-Cysteine. O-Acetyl-L-serine + Hydrogen sulfide <=> L-Cysteine + Acetate (R00897, EC 2.5.1.47). Catalysed by cysteine synthase: cysK (ACI3DN_00060), cysK (ACI3DN_09045).
  L-Serine <=> 5,10-Methylenetetrahydromethanopterin. L-Serine + 5,6,7,8-Tetrahydromethanopterin <=> 5,10-Methylenetetrahydromethanopterin + Glycine + H2O (R09099, EC 2.1.2.1). Catalysed by glycine hydroxymethyltransferase: glyA.
  2-Phospho-D-glycerate <=> 3-Phospho-D-glycerate (R01518, EC 5.4.2.12). Catalysed by 2,3-bisphosphoglycerate-independent phosphoglycerate mutase: gpmI (ACI3DN_17420).
  (S)-Allantoin <=> Allantoate. (S)-Allantoin + H2O <=> Allantoate (R02425, EC 3.5.2.5). Catalysed by allantoinase: allB (ACI3DN_06285).
  Ammonia <=> L-Glutamine. ATP + L-Glutamate + Ammonia <=> ADP + Orthophosphate + L-Glutamine (R00253, EC 6.3.1.2). Catalysed by glutamine synthetase: ACI3DN_00695.
  (S)-Ureidoglycolate <=> Oxalureate. (S)-Ureidoglycolate + NAD+ <=> Oxalureate + NADH + H+ (R02935, EC 1.1.1.350). Catalysed by ureidoglycolate dehydrogenase (NAD+): allD (ACI3DN_06320).
  (S)-Ureidoglycolate <=> Oxalureate. (S)-Ureidoglycolate + NADP+ <=> Oxalureate + NADPH + H+ (R02936, EC 1.1.1.154). Catalysed by ureidoglycolate dehydrogenase (NAD+): allD.
  (S)-Ureidoglycine <=> (S)-Ureidoglycolate. (S)-Ureidoglycine + H2O <=> (S)-Ureidoglycolate + Ammonia (R05554, EC 3.5.3.26). Catalysed by (S)-ureidoglycine aminohydrolase: allE (ACI3DN_06315).
  Ethanol <=> Acetaldehyde. Ethanol + NAD+ <=> Acetaldehyde + NADH + H+ (R00754, EC 1.1.1.1). Catalysed by alcohol dehydrogenase: ACI3DN_13510; acetaldehyde dehydrogenase / alcohol dehydrogenase: adhE.
  Butanal <=> Butanoyl-CoA. Butanal + CoA + NAD+ <=> Butanoyl-CoA + NADH + H+ (R01172, EC 1.2.1.10). Catalysed by acetaldehyde dehydrogenase / alcohol dehydrogenase: adhE.
  Benzoyl phosphate <=> Benzoate. Benzoyl phosphate + H2O <=> Benzoate + Orthophosphate (R01421, EC 3.6.1.7). Catalysed by acylphosphatase: ACI3DN_00815.
  O-Phospho-L-homoserine <=> L-Threonine. O-Phospho-L-homoserine + H2O <=> L-Threonine + Orthophosphate (R01466, EC 4.2.3.1). Catalysed by threonine synthase: thrC (ACI3DN_18660).
  L-Homoserine <=> O-Succinyl-L-homoserine. Succinyl-CoA + L-Homoserine <=> CoA + O-Succinyl-L-homoserine (R01777, EC 2.3.1.46). Catalysed by homoserine O-succinyltransferase/O-acetyltransferase: metA (ACI3DN_15395).
  LL-2,6-Diaminoheptanedioate <=> meso-2,6-Diaminoheptanedioate (R02735, EC 5.1.1.7). Catalysed by diaminopimelate epimerase: dapF (ACI3DN_10840).
  D-Allose 6-phosphate <=> D-Allulose 6-phosphate (R09030, EC 5.3.1.6). Catalysed by ribose 5-phosphate isomerase B: rpiB.
  2-Aminoethylphosphonate <=> Phosphonoacetaldehyde. 2-Aminoethylphosphonate + Pyruvate <=> Phosphonoacetaldehyde + L-Alanine (R04152, EC 2.6.1.37). Catalysed by 2-aminoethylphosphonate-pyruvate transaminase: phnW (ACI3DN_17925).
  O-Phospho-L-serine <=> 3-Phosphonooxypyruvate. O-Phospho-L-serine + 2-Oxoglutarate <=> 3-Phosphonooxypyruvate + L-Glutamate (R04173, EC 2.6.1.52). Catalysed by phosphoserine aminotransferase: serC (ACI3DN_15215).
  2,3,4,5-Tetrahydrodipicolinate <=> (2S,4S)-4-Hydroxy-2,3,4,5-tetrahydrodipicolinate. 2,3,4,5-Tetrahydrodipicolinate + NAD+ + H2O <=> (2S,4S)-4-Hydroxy-2,3,4,5-tetrahydrodipicolinate + NADH + H+ (R04198, EC 1.17.1.8). Catalysed by 4-hydroxy-tetrahydrodipicolinate reductase: dapB (ACI3DN_18835).
  2,3,4,5-Tetrahydrodipicolinate <=> (2S,4S)-4-Hydroxy-2,3,4,5-tetrahydrodipicolinate. 2,3,4,5-Tetrahydrodipicolinate + NADP+ + H2O <=> (2S,4S)-4-Hydroxy-2,3,4,5-tetrahydrodipicolinate + NADPH + H+ (R04199, EC 1.17.1.8). Catalysed by 4-hydroxy-tetrahydrodipicolinate reductase: dapB.
  Chloroacetaldehyde <=> Chloroacetic acid. Chloroacetaldehyde + NAD+ + H2O <=> Chloroacetic acid + NADH + H+ (R05286, EC 1.2.1.3). Catalysed by aldehyde dehydrogenase (NAD+): ACI3DN_11580.
  trans-3-Chloro-2-propene-1-ol <=> trans-3-Chloroallyl aldehyde. trans-3-Chloro-2-propene-1-ol + NAD+ <=> trans-3-Chloroallyl aldehyde + NADH + H+ (R05233, EC 1.1.1.1). Catalysed by alcohol dehydrogenase: ACI3DN_13510; acetaldehyde dehydrogenase / alcohol dehydrogenase: adhE.
  trans-3-Chloroallyl aldehyde <=> trans-3-Chloroacrylic acid. trans-3-Chloroallyl aldehyde + H2O <=> trans-3-Chloroacrylic acid + 2 H+ (R05237, EC 1.2.1.3). Catalysed by aldehyde dehydrogenase (NAD+): ACI3DN_11580.
  cis-3-Chloro-2-propene-1-ol <=> cis-3-Chloroallyl aldehyde. cis-3-Chloro-2-propene-1-ol + NAD+ <=> cis-3-Chloroallyl aldehyde + NADH + H+ (R05234, EC 1.1.1.1). Catalysed by alcohol dehydrogenase: ACI3DN_13510; acetaldehyde dehydrogenase / alcohol dehydrogenase: adhE.
  cis-3-Chloroallyl aldehyde <=> cis-3-Chloroacrylic acid. cis-3-Chloroallyl aldehyde + H2O <=> cis-3-Chloroacrylic acid + 2 H+ (R05238, EC 1.2.1.3). Catalysed by aldehyde dehydrogenase (NAD+): ACI3DN_11580.
  1-Hydroxymethylnaphthalene <=> 1-Naphthaldehyde. 1-Hydroxymethylnaphthalene + NAD+ <=> 1-Naphthaldehyde + NADH + H+ (R06917, EC 1.1.1.1). Catalysed by alcohol dehydrogenase: ACI3DN_13510; acetaldehyde dehydrogenase / alcohol dehydrogenase: adhE.
  (2-Naphthyl)methanol <=> 2-Naphthaldehyde. (2-Naphthyl)methanol + NAD+ <=> 2-Naphthaldehyde + NADH + H+ (R06927, EC 1.1.1.1). Catalysed by alcohol dehydrogenase: ACI3DN_13510; acetaldehyde dehydrogenase / alcohol dehydrogenase: adhE.

Modules complete in this genome:
  Formaldehyde assimilation, ribulose monophosphate pathway (M00345)
  Pentose phosphate pathway, non-oxidative phase, fructose-6P => ribose-5P (M00007)
  Phosphate acetyltransferase-acetate kinase pathway, acetyl-CoA => acetate (M00579)
